Oxidative Phosphorylation in an organism or community that the file does not name
Subsystem of GCF_964251825.1 (pascalaldo/bigg_models_data), a genome-scale metabolic model of an organism or community that the file does not name. It holds 7 reactions and 17 genes.
The model file names no subsystems; reactions are grouped by the subsystem or pathway that their identifiers have in BiGG, VMH, KEGG or MetaCyc, so a group may be only a fragment of its pathway.

reaction | equation | compartment | EC | gene rule | PMID
ATPS4rpp: ATP synthase (four protons for one ATP) (periplasm) | ADP [cytosol] + 4 H+ [periplasm] + Phosphate [cytosol] <=> ATP [cytosol] + H2O [cytosol] + 3 H+ [cytosol] | several | 3.6.3.14 | CLOINNGCF_964251825_14755 or (CLOINNGCF_964251825_14755 and CLOINNGCF_964251825_14760) | -
CA2abc: Calcium transport via ABC system | ATP [cytosol] + Calcium [extracellular space] + H2O [cytosol] => ADP [cytosol] + Calcium [cytosol] + H+ [cytosol] + Phosphate [cytosol] | several | 3.6.3.8 | CLOINNGCF_964251825_05385 or CLOINNGCF_964251825_11220 | -
NTRIR2x: Nitrite Reductase (NADH) | 5 H+ + 3 NADH + Nitrite => 2 H2O + 3 NAD+ + Ammonium | cytosol | 1.7.1.15, 1.7.1.4 | CLOINNGCF_964251825_00215 or CLOINNGCF_964251825_01305 | -
TRDR: Thioredoxin reductase (NADPH) | H+ + NADPH + Oxidized thioredoxin => NADP+ + Reduced thioredoxin | cytosol | 1.6.4.5, 1.8.1.9 | CLOINNGCF_964251825_00715 or CLOINNGCF_964251825_07275 or CLOINNGCF_964251825_07280 or CLOINNGCF_964251825_08260 or CLOINNGCF_964251825_08265 or CLOINNGCF_964251825_11360 or CLOINNGCF_964251825_12240 or CLOINNGCF_964251825_14165 or CLOINNGCF_964251825_16005 | -
CYTBD2pp: Cytochrome oxidase bd (menaquinol-8: 2 protons) (periplasm) | 2 H+ [cytosol] + Menaquinol 8 [cytosol] + 0.5 O2 [cytosol] => H2O [cytosol] + 2 H+ [periplasm] + Menaquinone 8 [cytosol] | several | - | CLOINNGCF_964251825_15000 | -
NADPHQR3: NADPH Quinone Reductase (Menaquinone-8) | H+ + Menaquinone 8 + NADPH => Menaquinol 8 + NADP+ | cytosol | - | CLOINNGCF_964251825_05610 | -
QMO3: Quinol monooxygenase (menaquinol 8) | Menaquinol 8 + 2 O2 => 2 H+ + Menaquinone 8 + 2 Superoxide anion | cytosol | - | - | -